filtered-Reactions.tbl (DriesClose/Validation-PaRMMoSaHN): anaerobic energy metabolism (invertebrates, cytosol)
Organism: an organism or community that the file does not name
16 reactions and 3 genes.

- H+ + ADP + Phosphoenolpyruvate → Pyruvate + ATP in the cytosol. ATP:pyruvate 2-O-phosphotransferase (EC 2.7.1.40), encoded by KMAKEL_13510.
- 2-Oxoglutarate + L-Aspartate ⇌ L-Glutamate + Oxaloacetate in the cytosol. L-Aspartate:2-oxoglutarate aminotransferase (EC 2.6.1.1), encoded by KMAKEL_08250.
- 2-Oxoglutarate + L-Phenylalanine ⇌ L-Glutamate + Phenylpyruvate in the cytosol. L-Phenylalanine:2-oxoglutarate aminotransferase (EC 2.6.1.1, 2.6.1.57, 2.6.1.27), encoded by KMAKEL_08250.
- 2-Oxoglutarate + L-Tyrosine ⇌ L-Glutamate + p-hydroxyphenylpyruvate in the cytosol. L-Tyrosine:2-oxoglutarate aminotransferase (EC 2.6.1.1), encoded by KMAKEL_08250.
- 2-Oxoglutarate + L-Cysteine ⇌ L-Glutamate + Mercaptopyruvate in the cytosol. L-Cysteine:2-oxoglutarate aminotransferase (EC 2.6.1.1), encoded by KMAKEL_08250.
- 2-Oxoglutarate + L-Cysteate ⇌ L-Glutamate + 3-Sulfopyruvate in the cytosol. L-Cysteate:2-oxoglutarate aminotransferase (EC 2.6.1.1), encoded by KMAKEL_08250.
- 2-Oxoglutarate + 3-Sulfinoalanine ⇌ L-Glutamate + 3-Sulfinopyruvate in the cytosol. 3-Sulfino-L-alanine:2-oxoglutarate aminotransferase (EC 2.6.1.1), encoded by KMAKEL_08250.
- 2-Oxoglutarate + (2S,4R)-2-amino-4-hydroxypentanedioate ⇌ L-Glutamate + (2R)-2-hydroxy-4-oxopentanedioate in the cytosol. L-erythro-4-Hydroxyglutamate:2-oxoglutarate aminotransferase (EC 2.6.1.1), encoded by KMAKEL_08250.
- L-Alanine ⇌ D-Alanine in the cytosol. alanine racemase (EC 5.1.1.10, 5.1.1.1), encoded by KMAKEL_16170.
- H+ + Phosphoenolpyruvate + GDP → Pyruvate + GTP in the cytosol. GTP:pyruvate 2-O-phosphotransferase (EC 2.7.1.40), encoded by KMAKEL_13510.
- H+ + Phosphoenolpyruvate + CDP → Pyruvate + CTP in the cytosol. CTP:pyruvate 2-O-phosphotransferase (EC 2.7.1.40), encoded by KMAKEL_13510.
- H+ + UDP + Phosphoenolpyruvate → Pyruvate + UTP in the cytosol. UTP:pyruvate 2-O-phosphotransferase (EC 2.7.1.40), encoded by KMAKEL_13510.
- H+ + Phosphoenolpyruvate + IDP → Pyruvate + ITP in the cytosol. ITP:pyruvate 2-O-phosphotransferase (EC 2.7.1.40), encoded by KMAKEL_13510.
- H+ + Phosphoenolpyruvate + dADP → Pyruvate + dATP in the cytosol. dATP:pyruvate 2-O-phosphotransferase (EC 2.7.1.40), encoded by KMAKEL_13510.
- H+ + Phosphoenolpyruvate + dGDP → Pyruvate + dGTP in the cytosol. dGTP:pyruvate 2-O-phosphotransferase (EC 2.7.1.40), encoded by KMAKEL_13510.
- H+ + Phosphoenolpyruvate + NDP → Pyruvate + NTP in the cytosol. NTP:pyruvate O2-phosphotransferase (EC 2.7.1.40), encoded by KMAKEL_13510.

Genes: KMAKEL_13510, KMAKEL_08250, KMAKEL_16170